GCA_001729785.1 (dienerlab/2026_strain_course): CMP-8-amino-3,8-dideoxy-D-manno-octulosonate biosynthesis
Organism: an organism or community that the file does not name
3 reactions and 4 genes.

reaction | equation | compartment | EC | gene rule | PMID
rxn01117_c0: D-arabinose-5-phosphate aldose-ketose-isomerase | D-Arabinose5-phosphate <-> D-Ribulose5-phosphate | cytosol | 5.3.1.13 | CP017183_1_3363 or CP017183_1_3814 | -
rxn02331_c0: phosphoenolpyruvate:D-arabinose-5-phosphate C-(1-carboxyvinyl)transferase (phosphate-hydrolysing, 2-carboxy-2-oxoethyl-forming) | H2O + Phosphoenolpyruvate + D-Arabinose5-phosphate -> Phosphate + 3-Deoxy-D-manno-octulosonate8-phosphate | cytosol | 2.5.1.55 | CP017183_1_2452 | -
rxn02404_c0: 3-Deoxy-D-manno-octulosonate-8-phosphate 8-phosphohydrolase | H2O + 3-Deoxy-D-manno-octulosonate8-phosphate -> Phosphate + KDO | cytosol | 3.1.3.45 | CP017183_1_3815 | -